A KEGG organism pathway
Organism: Corynebacterium glutamicum SCgG1 (Prokaryotes > Bacteria > Actinomycetota > Corynebacterium)
The steps and any description are KEGG's general ones. This genome's genes are matched to them by orthology.

[Reactions]
L-Selenocysteine => L-Alanine + Hydrogen selenide. L-Selenocysteine + Reduced acceptor <=> Hydrogen selenide + L-Alanine + Acceptor (R03599, EC 4.4.1.16). Catalysed by cysteine desulfurase / selenocysteine lyase: C624_08575.
Selenate => Adenylyl selenate. ATP + Selenate <=> Diphosphate + Adenylyl selenate (R04929, EC 2.7.7.4). Catalysed by sulfate adenylyltransferase subunit 1: C624_13770; sulfate adenylyltransferase subunit 2: C624_13775.
L-Selenocysteine => L-Selenocystathionine. O-Phosphorylhomoserine + L-Selenocysteine <=> L-Selenocystathionine + Orthophosphate (R04944, EC 2.5.1.48). Catalysed by cystathionine gamma-synthase: C624_11990.
L-Selenocystathionine => Selenohomocysteine. L-Selenocystathionine + H2O <=> Selenohomocysteine + Ammonia + Pyruvate (R04941, EC 4.4.1.13). Catalysed by cysteine-S-conjugate beta-lyase: C624_11160.
Selenohomocysteine => L-Selenomethionine. Selenohomocysteine + 5-Methyltetrahydropteroyltri-L-glutamate <=> L-Selenomethionine + Tetrahydropteroyltri-L-glutamate (R09365, EC 2.1.1.13, 2.1.1.14). Catalysed by 5-methyltetrahydrofolate--homocysteine methyltransferase: C624_08335; 5-methyltetrahydropteroyltriglutamate--homocysteine methyltransferase: C624_06535, C624_10295.
L-Selenomethionine => Selenomethionyl-tRNA(Met). ATP + L-Selenomethionine + tRNA(Met) <=> AMP + Diphosphate + Selenomethionyl-tRNA(Met) (R04773, EC 6.1.1.10). Catalysed by methionyl-tRNA synthetase: C624_05375.
L-Selenocysteine => L-Selenocystathionine. O-Succinyl-L-homoserine + L-Selenocysteine <=> L-Selenocystathionine + Succinate (R04946, EC 2.5.1.48). Catalysed by cystathionine gamma-synthase: C624_11990.
Selenite => Hydrogen selenide. Hydrogen selenide + 3 NADP+ + 3 H2O <=> Selenite + 3 NADPH + 5 H+ (R03596, EC 1.8.1.9). Catalysed by thioredoxin reductase (NADPH): C624_04285, C624_15215.
Methylselenic acid => Methaneselenol. 2 NADPH + 2 H+ + Methylselenic acid <=> 2 NADP+ + 2 H2O + Methaneselenol (R09372, EC 1.8.1.9). Catalysed by thioredoxin reductase (NADPH): C624_04285, C624_15215.

This pathway is Selenocompound metabolism - Corynebacterium glutamicum SCgG1.
KEGG pathway cgs00450
Class: Metabolism > Metabolism of other amino acids
